iCR744 (SophiaSantos/DesignOptimizationMicrobialCommunities): Histidine metabolism
Organism: an organism or community that the file does not name
10 reactions.
The model file names no subsystems; reactions are grouped by the subsystem or pathway that their identifiers have in BiGG, VMH, KEGG or MetaCyc, so a group may be only a fragment of its pathway.

reaction | equation | compartment | EC | gene rule | PMID
PRPPS: Phosphoribosylpyrophosphate synthetase | r5p + atp <=> amp + h + prpp | cytosol | 2.7.6.1 | - | -
ATPPRT: ATP phosphoribosyltransferase | atp + prpp => ppi + prbatp | cytosol | 2.4.2.17 | - | -
PRATPP: Phosphoribosyl-ATP pyrophosphatase | h2o + prbatp => prbamp + ppi + h | cytosol | 3.6.1.31 | - | -
PRAMPC: Phosphoribosyl-AMP cyclohydrolase | prbamp + h + h2o => prfp | cytosol | 3.5.4.19 | - | -
PRMICI: 1-(5-phosphoribosyl)-5-[(5-phosphoribosylamino)methylideneamino)imidazole-4-carboxamide isomerase | prfp <=> prlp | cytosol | 5.3.1.16 | - | -
IG3PS: Imidazole-glycerol-3-phosphate synthase | gln-L + prlp => aicar + 2 h + glu-L + eig3p | cytosol | 2.4.2.-, 4.1.3.-, 4.3.2. | - | -
IGPDH: Imidazoleglycerol-phosphate dehydratase | h + eig3p => imacp + h2o | cytosol | 4.2.1.19 | - | -
HSTPT: Histidinol-phosphate transaminase | imacp + glu-L => h + hisp + akg | cytosol | 2.6.1.9 | - | -
HISTP: Histidinol-phosphatase | hisp + h2o => histd + pi | cytosol | 3.1.3.15 | - | -
HISTD: Histidinol dehydrogenase | histd + 2 nad + h2o => 3 h + 2 nadh + his-L | cytosol | 1.1.1.23 | - | -